One subsystem of tarmodel_candida (hongzhonglu/AlphaGEM), a genome-scale metabolic model of an organism or community that the file does not name: 32 reactions and 31 genes.
The model file names no subsystems; reactions are grouped by the subsystem or pathway that their identifiers have in BiGG, VMH, KEGG or MetaCyc, so a group may be only a fragment of its pathway.

- L-alanine + tRNA(Ala) + ATP → Ala-tRNA(Ala) + diphosphate + AMP in the cytosol. alanyl-tRNA synthetase (EC 6.1.1.7), encoded by Q5A8K2. PMID 7761427.
- tRNA(Arg) + ATP + L-arginine → Arg-tRNA(Arg) + diphosphate + AMP in the cytosol. arginyl-tRNA synthetase (EC 6.1.1.19), encoded by A0A1D8PCI5.
- tRNA(Arg) + ATP + L-arginine → Arg-tRNA(Arg) + diphosphate + AMP in the mitochondrion. arginyl-tRNA synthetase (EC 6.1.1.19), encoded by A0A1D8PCI5.
- L-asparagine + tRNA(Asn) + ATP → Asn-tRNA(Asn) + diphosphate + AMP in the cytosol. Asparaginyl-tRNA synthetase (EC 6.1.1.22), encoded by Q59R18. PMID 9605503.
- L-asparagine + tRNA(Asn) + ATP → Asn-tRNA(Asn) + diphosphate + AMP in the mitochondrion. asparaginyl-tRNA synthetase, miotchondrial (EC 6.1.1.22), encoded by Q59R23. PMID 9605503.
- tRNA(Asp) + L-aspartate + ATP → Asp-tRNA(Asp) + diphosphate + AMP in the cytosol. Aspartyl-tRNA synthetase (EC 6.1.1.12), encoded by Q59UF7. PMID 3902099.
- tRNA(Asp) + L-aspartate + ATP → Asp-tRNA(Asp) + diphosphate + AMP in the mitochondrion. Aspartyl-tRNA synthetase (EC 6.1.1.12), encoded by A0A1D8PD81. PMID 2668951.
- L-cysteine + tRNA(Cys) + ATP → Cys-tRNA(Cys) + diphosphate + AMP in the cytosol. cysteinyl-tRNA synthetase (EC 6.1.1.16), encoded by Q5AL46. PMID 9523015.
- L-glutamine + tRNA(Gln) + ATP → Gln-tRNA(Gln) + diphosphate + AMP in the cytosol. glutaminyl-tRNA synthetase (EC 6.1.1.18), encoded by A0A1D8PQM9. PMID 2991203.
- L-glycine + tRNA(Gly) + ATP → Gly-tRNA(Gly) + diphosphate + AMP in the cytosol. glycyl-tRNA synthetase (EC 6.1.1.14), encoded by Q5A2A5 or Q5A2A5. PMID 10874035.
- L-histidine + tRNA(His) + ATP → His-tRNA(His) + diphosphate + AMP in the cytosol. histidyl-tRNA synthetase (EC 6.1.1.21), encoded by Q5AJX0. PMID 1459448.
- L-histidine + tRNA(His) + ATP → His-tRNA(His) + diphosphate + AMP in the mitochondrion. histidyl-tRNA synthetase (EC 6.1.1.21), encoded by Q5AJX0. PMID 1459448.
- L-isoleucine + tRNA(Ile) + ATP → Ile-tRNA(Ile) + diphosphate + AMP in the cytosol. isoleucyl-tRNA synthetase (EC 6.1.1.5), encoded by Q59RI1. PMID 7619074.
- L-isoleucine + tRNA(Ile) + ATP → Ile-tRNA(Ile) + diphosphate + AMP in the mitochondrion. isoleucyl-tRNA synthetase (EC 6.1.1.5), encoded by A0A1D8PSG5. PMID 7607232.
- L-leucine + tRNA(Leu) + ATP → Leu-tRNA(Leu) + diphosphate + AMP in the cytosol. leucyl-tRNA synthetase (EC 6.1.1.4), encoded by A0A1D8PS12. PMID 9742237.
- L-leucine + tRNA(Leu) + ATP → Leu-tRNA(Leu) + diphosphate + AMP in the mitochondrion. leucyl-tRNA synthetase (EC 6.1.1.4), encoded by A0A1D8PQ56. PMID 1990003.
- tRNA(Lys) + ATP + L-lysine → Lys-tRNA(Lys) + diphosphate + AMP in the cytosol. lysyl-tRNA synthetase (EC 6.1.1.6), encoded by Q5ADU2. PMID 2903861.
- tRNA(Lys) + ATP + L-lysine → Lys-tRNA(Lys) + diphosphate + AMP in the mitochondrion. lysyl-tRNA synthetase (EC 6.1.1.6), encoded by A0A1D8PQY7. PMID 2016746.
- L-methionine + tRNA(Met) + ATP → Met-tRNA(Met) + diphosphate + AMP in the cytosol. methionyl-tRNA synthetase (EC 6.1.1.10), encoded by A0A1D8PP21. PMID 6304034.
- L-methionine + tRNA(Met) + ATP → Met-tRNA(Met) + diphosphate + AMP in the mitochondrion. methionyl-tRNA synthetase (EC 6.1.1.10), encoded by A0A1D8PP08. PMID 2645139.
- Met-tRNA(Met) + 10-formyl-THF → fMet-tRNA(fMet) + THF + H+ in the mitochondrion. methionyl-tRNA formyltransferase (EC 2.1.2.9), encoded by A0A1D8PMH2. alternative MetaNetX ID MNXR124973 (PR #220)
- L-phenylalanine + tRNA(Phe) + ATP → Phe-tRNA(Phe) + diphosphate + AMP in the cytosol. phenylalanyl-tRNA synthetase (EC 6.1.1.20), encoded by A0A1D8PCT4 and A0A1D8PS16. PMID 3049607.
- L-phenylalanine + tRNA(Phe) + ATP → Phe-tRNA(Phe) + diphosphate + AMP in the mitochondrion. phenylalanyl-tRNA synthetase (EC 6.1.1.20), encoded by Q5AD28. PMID 3029120.
- L-serine + tRNA(Ser) + ATP → Ser-tRNA(Ser) + diphosphate + AMP in the cytosol. seryl-tRNA synthetase (EC 6.1.1.11), encoded by Q9HGT6 or Q59RK3. PMID 3031581.
- L-threonine + tRNA(Thr) + ATP → Thr-tRNA(Thr) + diphosphate + AMP in the cytosol. threonyl-tRNA synthetase (EC 6.1.1.3), encoded by A0A1D8PMV9. PMID 2995918.
- L-threonine + tRNA(Thr) + ATP → Thr-tRNA(Thr) + diphosphate + AMP in the mitochondrion. threonyl-tRNA synthetase (EC 6.1.1.3), encoded by A0A1D8PCV0. PMID 2999113.
- L-tryptophan + tRNA(Trp) + ATP → Trp-tRNA(Trp) + diphosphate + AMP in the cytosol. tryptophanyl-tRNA synthetase (EC 6.1.1.2), encoded by Q5A3P4. PMID 9046085.
- L-tryptophan + tRNA(Trp) + ATP → Trp-tRNA(Trp) + diphosphate + AMP in the mitochondrion. tryptophanyl-tRNA synthetase (EC 6.1.1.2), encoded by Q5AG80. PMID 2999114.
- L-tyrosine + tRNA(Tyr) + ATP → Tyr-tRNA(Tyr) + diphosphate + AMP in the cytosol. tyrosyl-tRNA synthetase (EC 6.1.1.1), encoded by Q5AFB3. PMID 8509419.
- L-tyrosine + tRNA(Tyr) + ATP → Tyr-tRNA(Tyr) + diphosphate + AMP in the mitochondrion. tyrosyl-tRNA synthetase (EC 6.1.1.1), encoded by Q59WU2. PMID 3315228.
- L-valine + tRNA(Val) + ATP → Val-tRNA(Val) + diphosphate + AMP in the cytosol. valyl-tRNA synthetase (EC 6.1.1.9), encoded by A0A1D8PHR0. PMID 3294828.
- L-valine + tRNA(Val) + ATP → Val-tRNA(Val) + diphosphate + AMP in the mitochondrion. valyl-tRNA synthetase (EC 6.1.1.9), encoded by A0A1D8PHR0. PMID 3294828.

Subsystem: tRNA charging